Nostoc-punctiforme (paromita98/RECONSTRUCTION-OF-GENOME-SCALE-METABOLIC-MODEL): purine nucleobases degradation I (anaerobic)
Organism: Nostoc punctiforme
4 reactions and 5 genes.

reaction | equation | compartment | EC | gene rule | PMID
ATP:acetate phosphotransferase | ATP + Acetate <-> ADP + Acetylphosphate | cytosol | 2.7.2.1 | NC_010628_1_6039825_6041033 | -
5,10-Methenyltetrahydrofolate 5-hydrolase(decyclizing) | H2O + 5-10-Methenyltetrahydrofolate <-> H+ + 10-Formyltetrahydrofolate | cytosol | 3.5.4.9 | NC_010628_1_4753474_4754331 | -
10-Formyltetrahydrofolate amidohydrolase | H2O + 10-Formyltetrahydrofolate -> H+ + Formate + Tetrahydrofolate | cytosol | 3.5.1.10 | NC_010628_1_656593_657420 | -
hypoxanthine:NAD+ oxidoreductase | H2O + NAD + HYXN <-> H+ + NADH + XAN | cytosol | 1.17.1.4, 1.1.1.204 | NC_010628_1_2770866_2773025 or NC_010628_1_6226925_6229099 | -

Genes: NC_010628_1_6039825_6041033, NC_010628_1_656593_657420, NC_010628_1_4753474_4754331, NC_010628_1_2770866_2773025, NC_010628_1_6226925_6229099